One subsystem of 263.91 (emmamglass/PATHGENN), a genome-scale metabolic model of Francisella tularensis: 21 reactions and 22 genes.
The model file names no subsystems; reactions are grouped by the subsystem or pathway that their identifiers have in BiGG, VMH, KEGG or MetaCyc, so a group may be only a fragment of its pathway.
Identifiers like fto:X557_04210 are KEGG genes, often of other species, which seem to stand in for this genome's matching genes.

1. L-erythro-4-Hydroxyglutamate:2-oxoglutarate aminotransferase, EC 2.6.1.1, 2.6.1.23
   (2S,4R)-2-amino-4-hydroxypentanedioate + 2-Oxoglutarate <=> L-Glutamate + (2R)-2-hydroxy-4-oxopentanedioate  (cytosol)
   Genes: fto:X557_04210 or ftl:FTL_0387

2. L-Ornithine:2-oxo-acid aminotransferase, EC 2.6.1.13
   Ornithine + 2-Oxoglutarate <=> L-Glutamate5-semialdehyde + L-Glutamate  (cytosol)
   Genes: gbr:Gbro_1644 or rain:Rai3103_11035

3. L-Glutamate 5-semialdehyde:NAD+ oxidoreductase, EC 1.2.1.88, 1.5.1.12
   H2O + NAD + L-Glutamate5-semialdehyde <=> NADH + L-Glutamate + 2 H+  (cytosol)
   Genes: fth:FTH_0799

4. Amino-Acid N-Acetyltransferase, EC 2.3.1.1
   Acetyl-CoA + L-Glutamate => N-Acetyl-L-glutamate + CoA + H+  (cytosol)
   Genes: grc:GI584_01960

5. Urea-1-carboxylate amidohydrolase, EC 3.5.1.54
   Allophanate + H2O + 3 H+ => 2 CO2 + 2 NH3  (cytosol)
   Genes: acb:A1S_1269 or rru:Rru_A1505 or ndp:E2C04_14660

6. ARGDC, EC 4.1.1.19
   L-Arginine + H+ <=> Agmatine + CO2  (cytosol)
   Genes: ftu:FTT_0432 or ftl:FTL_0501

7. AGMATINE-DEIMINASE-RXN, EC 3.5.3.12
   H2O + Agmatine => N-Carbamoylputrescine + NH3  (cytosol)
   Genes: fto:X557_02695

8. rxn05124, EC 1.4.3.-, 1.4.3.M3
   gamma-L-Glutamylputrescine + H2O + O2 => gamma-glutamyl-gamma-butyraldehyde + NH3 + H2O2  (cytosol)
   Genes: bac:BamMC406_5161

9. N4-Acetylaminobutanal:NAD+ oxidoreductase, EC 1.2.1.3
   N4-Acetylaminobutanal + H2O + NAD <=> 4-Acetamidobutanoate + NADH + 2 H+  (cytosol)
   Genes: sld:T261_0279 or ftd:AS84_1566

10. 4-Aminobutyraldehyde:NAD+ oxidoreductase, EC 1.2.1.3
   4-Aminobutanal + H2O + NADP <=> NADPH + 2 H+ + GABA  (cytosol)
   Genes: sld:T261_0279 or ftd:AS84_1566

11. 1-pyrroline dehydrogenase, EC 1.2.1.-, 1.2.1.19, 1.2.1.3
   H2O + NAD + 4-Aminobutanal <=> NADH + 2 H+ + GABA  (cytosol)
   Genes: sld:T261_0279 or ftd:AS84_1566

12. Ornithine Decarboxylase, EC 4.1.1.17
   Ornithine + H+ => Putrescine + CO2  (cytosol)
   Genes: nsh:GXM_10276

13. Acetyl-Coa:Putrescine N-Acetyltransferase, EC 2.3.1.57
   Acetyl-CoA + Putrescine => N-Acetylputrescine + CoA + H+  (cytosol)
   Genes: gsk:KN400_1880

14. L-erythro-4-Hydroxyglutamate:NAD+ oxidoreductase, EC 1.5.1.12, 1.5.99.8
   4-Hydroxy-L-glutamate + NADH + 2 H+ <=> L-4-Hydroxyglutamatesemialdehyde + H2O + NAD  (cytosol)
   Genes: fth:FTH_0799

15. L-Ornithine Ammonia-Lyase (Cyclizing; L-Proline-Forming), EC 4.3.1.12
   Ornithine => L-Proline + NH3  (cytosol)
   Genes: car:cauri_1343 or ftn:FTN_1444

16. 1-pyrroline-5-carboxylate reductase, EC 1.5.1.2
   NADP + L-Proline <=> NADPH + 2 H+ + 1-Pyrroline-5-carboxylate  (cytosol)
   Genes: ftw:FTW_0368

17. 1-pyrroline-5-carboxylate reductase, EC 1.5.1.2
   NAD + L-Proline <=> NADH + 2 H+ + 1-Pyrroline-5-carboxylate  (cytosol)
   Genes: ftw:FTW_0368

18. 4-Guanidinobutanamide amidohydrolase, EC 3.5.1.4
   4-Guanidinobutanamide + H2O => 4-Guanidinobutanoate + NH3  (cytosol)
   Genes: vei:Veis_0353 or lagg:B0E33_10030

19. HPROa, EC 1.5.1.2
   trans-4-Hydroxy-L-proline + NAD <=> 3-Hydroxy-L-1-pyrroline-5-carboxylate + NADH + 2 H+  (cytosol)
   Genes: ftw:FTW_0368

20. L-hydroxyproline dehydrogenase (NADP), EC 1.5.1.2
   NADP + trans-4-Hydroxy-L-proline <=> NADPH + 2 H+ + 3-Hydroxy-L-1-pyrroline-5-carboxylate  (cytosol)
   Genes: ftw:FTW_0368

21. L-Arginine iminohydrolase, EC 3.5.3.6
   H2O + L-Arginine => NH3 + Citrulline  (cytosol)

Genes: fto:X557_04210, ftl:FTL_0387, acb:A1S_1269, rru:Rru_A1505, ndp:E2C04_14660, ftu:FTT_0432, ftl:FTL_0501, fto:X557_02695, bac:BamMC406_5161, gbr:Gbro_1644, rain:Rai3103_11035, sld:T261_0279, ftd:AS84_1566, nsh:GXM_10276, fth:FTH_0799, grc:GI584_01960, car:cauri_1343, ftn:FTN_1444, gsk:KN400_1880, vei:Veis_0353, lagg:B0E33_10030, ftw:FTW_0368

Subsystem: Arginine and proline metabolism